Pyruvate metabolism in Staphylococcus aureus subsp aureus TW20
Subsystem of AGORA2 Staphylococcus aureus subsp aureus TW20, a genome-scale metabolic model of Staphylococcus aureus subsp aureus TW20, version 2.01. It holds 22 reactions and 27 genes.

1. aldehyde dehydrogenase (aminoacetaldehyde, nad[c]) (AACGLYDH), EC 1.2.1.3
   Aminoacetaldehyde + H2O + NAD+ <=> Glycine + 2 H+ + NADH  (cytosol)
   Genes: SATW20_RS12340 or SATW20_RS10570

2. acetoin dehydrogenase (ACTD), EC 1.1.1.5
   (R)-Acetoin + NAD+ => Diacetyl + H+ + NADH  (cytosol)
   Genes: SATW20_RS00705

3. 2-Oxogluterate synthase (AKGS), EC 1.2.4.2, 1.8.1.4, 2.3.1.61
   CO2 + NADH + Succinyl-CoA => 2-Oxoglutarate + CoA + NAD+  (cytosol)
   Genes: SATW20_RS07600 or SATW20_RS07595

4. alcohol dehydrogenase (glycerol) (ALCD19), EC 1.1.1.1
   D-Glyceraldehyde + H+ + NADH <=> Glycerol + NAD+  (cytosol)
   Genes: SATW20_RS00820 or SATW20_RS03645 or SATW20_RS15565

5. Dihydroxyacetone phosphotransferase (DHAPT), EC 2.7.1.121
   glycerone + Phosphoenolpyruvate => Dihydroxyacetone phosphate + Pyruvate  (cytosol)
   Genes: SATW20_RS03875 or SATW20_RS03875 or SATW20_RS03870 or SATW20_RS03865

6. D-Lactate Dehydrogenase (LDH_D), EC 1.1.1.28
   D-lactate + NAD+ <=> H+ + NADH + Pyruvate  (cytosol)
   Genes: SATW20_RS14540 or SATW20_RS14745

7. pyruvate formate lyase (PFL), EC 2.3.1.54
   CoA + Pyruvate => Acetyl-CoA + Formate  (cytosol)
   Genes: SATW20_RS01160 or SATW20_RS01165

8. acetaldehyde dehydrogenase (acetylating) (ACALD), EC 1.2.1.10
   Acetaldehyde + CoA + NAD+ <=> Acetyl-CoA + H+ + NADH  (cytosol)
   Genes: SATW20_RS00820

9. Acetyl-CoA:carbon-dioxide ligase (ADP-forming) (ACCOACL), EC 6.4.1.2
   Acetyl-CoA + Carboxybiotin-carboxyl-carrier protein => Holocarboxylase (biotin covalent bound to Lys residue of apoC) + Malonyl-CoA  (cytosol)
   Genes: SATW20_RS09125 and SATW20_RS09120

10. phosphotransacetylase (PTAr), EC 2.3.1.8
   Acetyl-CoA + phosphate <=> Acetyl phosphate + CoA  (cytosol)
   Genes: SATW20_RS03505

11. acetate kinase (ACKr), EC 2.7.2.1
   Acetate + ATP <=> Acetyl phosphate + ADP  (cytosol)
   Genes: SATW20_RS09180

12. acylphosphatase (2) (ACYP_2), EC 3.6.1.7
   Acetyl phosphate + H2O => Acetate + H+ + phosphate  (cytosol)
   Genes: SATW20_RS07545

13. pyruvate oxidase (POX), EC 1.2.2.2
   H2O + Pyruvate + Ubiquinone-8 => Acetate + CO2 + Ubiquinol-8  (cytosol)
   Genes: SATW20_RS14625 or SATW20_RS14625

14. pyruvate decarboxylase (PYRDC), EC 4.1.1.1
   H+ + Pyruvate => Acetaldehyde + CO2  (cytosol)
   Genes: SATW20_RS01015

15. Hydroxyacylglutathione Hydrolase (GLYOX), EC 3.1.2.6
   H2O + (R)-S-lactoylglutathionate(1-) => Reduced glutathione + H+ + D-lactate  (cytosol)
   Genes: SATW20_RS08315

16. D-Lactate dehydrogenase irreversible (D_LACD), EC 1.1.2.4, 1.1.2.5
   2 Ferricytochrome c + D-lactate => 2 Ferrocytochrome C + 2 H+ + Pyruvate  (cytosol)
   Genes: SATW20_RS14540 or SATW20_RS14745

17. D-lactate dehydrogenase (LDH_D2), EC 1.1.2.4
   D-lactate + Ubiquinone-8 => Pyruvate + Ubiquinol-8  (cytosol)
   Genes: SATW20_RS14745 or SATW20_RS14540

18. Lactaldehyde Dehydrogenase (LCADi), EC 1.2.1.22
   H2O + (S)-lactaldehyde + NAD+ => 2 H+ + L-lactate + NADH  (cytosol)
   Genes: SATW20_RS00915

19. L-Lactate dehydrogenase, irreversible (L_LACD)
   2 Ferricytochrome c + L-lactate => 2 Ferrocytochrome C + 2 H+ + Pyruvate  (cytosol)
   Genes: SATW20_RS01260 or SATW20_RS15055

20. L-Lactate dehydrogenase (ubiquinone) (L_LACD2), EC 1.1.2.3
   L-lactate + Ubiquinone-8 => Pyruvate + Ubiquinol-8  (cytosol)
   Genes: SATW20_RS01260 or SATW20_RS15055

21. L-Lactate dehydrogenase (menaquinone) (L_LACD3), EC 1.1.2.3
   L-lactate + Menaquinone 8 => Menaquinol 8 + Pyruvate  (cytosol)
   Genes: SATW20_RS01260 or SATW20_RS15055

22. Malic Enzyme (NADP) (ME2), EC 1.1.1.40
   L-malate + NADP+ => CO2 + NADPH + Pyruvate  (cytosol)
   Genes: SATW20_RS09130